One subsystem of EMBL GEMs Anaerococcus vaginalis PH9, a genome-scale metabolic model of Anaerococcus vaginalis PH9: 30 reactions and 14 genes.
The model file names no subsystems; reactions are grouped by the subsystem or pathway that their identifiers have in BiGG, VMH, KEGG or MetaCyc, so a group may be only a fragment of its pathway.

1. Acetoacetate transport via proton symport
   Acetoacetate [extracellular space] + H+ [extracellular space] <-> Acetoacetate [cytosol] + H+ [cytosol]

2. Acetaldehyde reversible transport
   Acetaldehyde [extracellular space] <-> Acetaldehyde [cytosol]
   Genes: none (spontaneous)

3. Adenine transport in via proton symport
   Adenine [extracellular space] + H+ [extracellular space] -> Adenine [cytosol] + H+ [cytosol]
   Genes: WP_051007826.1

4. L alanine reversible transport via proton symport
   L-Alanine [extracellular space] + H+ [extracellular space] <-> L-Alanine [cytosol] + H+ [cytosol]
   Genes: WP_019115769.1 or WP_019115982.1

5. Alanine-Sodium symporter
   L-Alanine [extracellular space] + Sodium [extracellular space] -> L-Alanine [cytosol] + Sodium [cytosol]
   Genes: WP_019115769.1

6. ARGtiDF
   L-Arginine [extracellular space] <-> L-Arginine [cytosol]

7. Butyrate transport via proton symport, reversible
   Butyrate (n-C4:0) [extracellular space] + H+ [extracellular space] <-> Butyrate (n-C4:0) [cytosol] + H+ [cytosol]

8. Benzoate transport (diffusion)
   Benzoate [extracellular space] <-> Benzoate [cytosol]
   Genes: none (spontaneous)

9. CO2 transporter via diffusion
   CO2 [extracellular space] <-> CO2 [cytosol]
   Genes: none (spontaneous)

10. M-diaminopimelic acid ABC transport
   ATP [cytosol] + H2O [cytosol] + Meso-2,6-Diaminoheptanedioate [extracellular space] -> Meso-2,6-Diaminoheptanedioate [cytosol] + ADP [cytosol] + H+ [cytosol] + Phosphate [cytosol]

11. Deoxycytidine transport in via proton symport
   Deoxycytidine [extracellular space] + H+ [extracellular space] -> Deoxycytidine [cytosol] + H+ [cytosol]

12. Deoxyribose transport via ABC system
   ATP [cytosol] + H2O [cytosol] + Deoxyribose [extracellular space] -> ADP [cytosol] + H+ [cytosol] + Phosphate [cytosol] + Deoxyribose [cytosol]
   Genes: WP_019116263.1 and WP_019116264.1 and WP_019116265.1 and WP_019117130.1

13. L-fucose transport via proton symport
   L-Fucose [extracellular space] + H+ [extracellular space] <-> L-Fucose [cytosol] + H+ [cytosol]

14. Glyceraldehyde facilitated diffusion
   D-Glyceraldehyde [extracellular space] <-> D-Glyceraldehyde [cytosol]
   Genes: WP_019116371.1

15. Glycerol transport via channel
   Glycerol [cytosol] <-> Glycerol [extracellular space]
   Genes: WP_019116371.1

16. Glycine reversible transport via proton symport
   Glycine [extracellular space] + H+ [extracellular space] <-> Glycine [cytosol] + H+ [cytosol]
   Genes: WP_019115769.1

17. Guanine reversible transport via proton symport
   Guanine [extracellular space] + H+ [extracellular space] -> Guanine [cytosol] + H+ [cytosol]
   Genes: WP_051007826.1

18. H2O transport via diffusion
   H2O [extracellular space] <-> H2O [cytosol]
   Genes: none (spontaneous)

19. H2St
   Hydrogen sulfide [extracellular space] <-> Hydrogen sulfide [cytosol]
   Genes: none (spontaneous)

20. Potassium reversible transport  via proton symport
   H+ [extracellular space] + Potassium [extracellular space] -> H+ [cytosol] + Potassium [cytosol]
   Genes: WP_019116414.1 or WP_019117118.1 or (WP_019117118.1 and WP_019117119.1)

21. Nicotinic acid transport
   Nicotinate [extracellular space] -> Nicotinate [cytosol]

22. Sodium proton antiporter  HNA is 11
   Sodium [cytosol] + H+ [extracellular space] -> H+ [cytosol] + Sodium [extracellular space]
   Genes: WP_019115946.1 or WP_019117141.1

23. Ammonia reversible transport
   Ammonium [extracellular space] <-> Ammonium [cytosol]
   Genes: none (spontaneous)

24. O2 transport  diffusion
   O2 [extracellular space] <-> O2 [cytosol]
   Genes: none (spontaneous)

25. Orotic acid transport inout via proton symporter
   H+ [extracellular space] + Orotate [extracellular space] -> H+ [cytosol] + Orotate [cytosol]

26. L proline reversible transport via proton symport
   H+ [extracellular space] + L-Proline [extracellular space] <-> H+ [cytosol] + L-Proline [cytosol]
   Genes: WP_019116702.1

27. Na+/Proline-L symporter
   Sodium [extracellular space] + L-Proline [extracellular space] -> Sodium [cytosol] + L-Proline [cytosol]
   Genes: WP_019116702.1

28. Spermidine transport out via proton antiport
   Spermidine [cytosol] + H+ [extracellular space] -> H+ [cytosol] + Spermidine [extracellular space]

29. Succinate transport out via proton antiport
   Succinate [cytosol] + H+ [extracellular space] -> H+ [cytosol] + Succinate [extracellular space]

30. Urea transport via facilitate diffusion
   Urea [extracellular space] <-> Urea [cytosol]
   Genes: WP_019116371.1

Subsystem: Transport, extracellular